Reactions with no subsystem in an organism or community that the file does not name (part 3 of 3)
Subsystem of Pseudomonas_E_iridis_S35_bc30_testmultiplegenomes (TheMEMOLab/SalmonMicrobialGenomeAtlas_SMGA), a genome-scale metabolic model of an organism or community that the file does not name. It holds 347 reactions and 265 genes.

reaction | equation | compartment | EC | gene rule | PMID
R_rxn12845: Gly Leu aminopeptidase | H2O + Glycylleucine ⇌ Glycine + L-Leucine | cytosol | 3.4.11.2 | (Pseudomonas_E_iridis_S35_bc30__testmultiplegenomes.RAST.CDS.4389 or Pseudomonas_E_iridis_S35_bc30__testmultiplegenomes.RAST.CDS.2230) or Pseudomonas_E_iridis_S35_bc30__testmultiplegenomes.RAST.CDS.3071 or Pseudomonas_E_iridis_S35_bc30__testmultiplegenomes.RAST.CDS.4503 | -
R_rxn12846: Gly Phe aminopeptidase | H2O + Glycylphenylalanine ⇌ Glycine + L-Phenylalanine | cytosol | 3.4.11.2 | (Pseudomonas_E_iridis_S35_bc30__testmultiplegenomes.RAST.CDS.4389 or Pseudomonas_E_iridis_S35_bc30__testmultiplegenomes.RAST.CDS.2230) or Pseudomonas_E_iridis_S35_bc30__testmultiplegenomes.RAST.CDS.3071 or Pseudomonas_E_iridis_S35_bc30__testmultiplegenomes.RAST.CDS.4503 | -
R_rxn12847: Gly Try aminopeptidase | H2O + glytyr ⇌ Glycine + L-Tyrosine | cytosol | 3.4.11.2 | (Pseudomonas_E_iridis_S35_bc30__testmultiplegenomes.RAST.CDS.2230 or Pseudomonas_E_iridis_S35_bc30__testmultiplegenomes.RAST.CDS.4389) or Pseudomonas_E_iridis_S35_bc30__testmultiplegenomes.RAST.CDS.3071 or Pseudomonas_E_iridis_S35_bc30__testmultiplegenomes.RAST.CDS.4503 | -
R_rxn04989: L phenylalanine tetrahydrobiopterin oxygen oxidoreductase4 hydroxylating | O2 + L-Phenylalanine + Tetrahydrobiopterin → L-Tyrosine + Tetrahydrobiopterin-4a-carbinolamine | cytosol | 1.14.16.1 | Pseudomonas_E_iridis_S35_bc30__testmultiplegenomes.RAST.CDS.4000 | -
R_rxn03236: 4a hydroxytetrahydrobiopterin hydro lyase | Tetrahydrobiopterin-4a-carbinolamine ⇌ H2O + 6,7-Dihydrobiopterin | cytosol | 4.2.1.96 | Pseudomonas_E_iridis_S35_bc30__testmultiplegenomes.RAST.CDS.4001 | -
R_rxn07439: L methionine thioredoxin disulfide S oxidoreductase L methionine R S oxide forming | H2O + L-Methionine + Oxidized thioredoxin ⇌ Reduced thioredoxin + L-methionine-R-sulfoxide | cytosol | 1.8.4.14 | Pseudomonas_E_iridis_S35_bc30__testmultiplegenomes.RAST.CDS.1563 | -
R_rxn05256: AMP sulfite thioredoxin disulfide oxidoreductaseadenosine 5 phosphosulfate forming | Adenosine 5'-phosphosulfate + Reduced thioredoxin → H+ + AMP + Sulfite + Oxidized thioredoxin | cytosol | 1.8.4.10 | Pseudomonas_E_iridis_S35_bc30__testmultiplegenomes.RAST.CDS.3707 | -
R_rxn09069: phosphoadenylyl sulfate reductase glutaredoxin | 3'-Phosphoadenylyl sulfate + grxr ⇌ H+ + Adenosine 3',5'-bisphosphate + Sulfite + grxo | cytosol | 1.8.4.8 | Pseudomonas_E_iridis_S35_bc30__testmultiplegenomes.RAST.CDS.5190 | -
R_rxn09232: ribonucleoside diphosphate reductase GDP glutaredoxin | GDP + grxr ⇌ H2O + DGDP + grxo | cytosol | - | Pseudomonas_E_iridis_S35_bc30__testmultiplegenomes.RAST.CDS.5190 | -
R_rxn09234: ribonucleoside diphosphate reductase UDP glutaredoxin | UDP + grxr ⇌ H2O + DUDP + grxo | cytosol | - | Pseudomonas_E_iridis_S35_bc30__testmultiplegenomes.RAST.CDS.5190 | -
R_rxn00137: Adenosine 3 5 bisphosphate 3 phosphohydrolase | H2O + Adenosine 3',5'-bisphosphate → Phosphate + AMP | cytosol | 3.1.3.7 | Pseudomonas_E_iridis_S35_bc30__testmultiplegenomes.RAST.CDS.5247 | -
R_rxn07438: peptide methionine thioredoxin disulfide S oxidoreductase | H2O + Oxidized thioredoxin + peptmet_L ⇌ Reduced thioredoxin + peptmetox_L | cytosol | 1.8.4.12 | Pseudomonas_E_iridis_S35_bc30__testmultiplegenomes.RAST.CDS.1558 | -
R_rxn05733: O3 acetyl L serine thiosulfate 2 amino 2 carboxyethyltransferase reducing L cysteine forming | O-Acetyl-L-serine + Thiosulfate + Reduced thioredoxin → H+ + Acetate + L-Cysteine + Sulfite + Oxidized thioredoxin | cytosol | 2.5.1.47, 2.5.1.49 | Pseudomonas_E_iridis_S35_bc30__testmultiplegenomes.RAST.CDS.4094 | -
R_rxn09296: hydrogen peroxide reductase thioredoxin | Hydrogen peroxide + Reduced thioredoxin → 2 H2O + Oxidized thioredoxin | cytosol | 1.11.1.- | Pseudomonas_E_iridis_S35_bc30__testmultiplegenomes.RAST.CDS.4131 | -
R_rxn05759: hydrogen ferredoxin oxidoreductase | 2 H+ + 2 Reduced ferredoxin ⇌ Hydrogen + 2 Oxidized ferredoxin | cytosol | 1.12.7.2, 1.12.99.- | Pseudomonas_E_iridis_S35_bc30__testmultiplegenomes.RAST.CDS.5656 or Pseudomonas_E_iridis_S35_bc30__testmultiplegenomes.RAST.CDS.2375 or Pseudomonas_E_iridis_S35_bc30__testmultiplegenomes.RAST.CDS.4737 or Pseudomonas_E_iridis_S35_bc30__testmultiplegenomes.RAST.CDS.4738 | -
R_rxn05937: Ferredoxin NADP plus oxidoreductase | H+ + NADP+ + Reduced ferredoxin → NADPH + Oxidized ferredoxin | cytosol | 1.18.1.2 | Pseudomonas_E_iridis_S35_bc30__testmultiplegenomes.RAST.CDS.4302 or Pseudomonas_E_iridis_S35_bc30__testmultiplegenomes.RAST.CDS.592 | -
R_rxn06526: protein dithiol NADP plus oxidoreductase | NADP+ + prodthl ⇌ H+ + NADPH + prodslfd | cytosol | 1.8.1.8 | Pseudomonas_E_iridis_S35_bc30__testmultiplegenomes.RAST.CDS.1609 or Pseudomonas_E_iridis_S35_bc30__testmultiplegenomes.RAST.CDS.5916 | -
R_rxn07976: 3 hydroxyacyl acyl carrier protein dehydratase n C12 1 | (R)-3-hydroxy-cis-dodec-5-enoyl-[acyl-carrier protein] ⇌ H2O + Trans-3-cis-5-dodecenoyl-[acyl-carrier protein] | cytosol | 4.2.1.61 | Pseudomonas_E_iridis_S35_bc30__testmultiplegenomes.RAST.CDS.1322 or Pseudomonas_E_iridis_S35_bc30__testmultiplegenomes.RAST.CDS.4376 | -
R_rxn07977: 3 hydroxyacyl acyl carrier protein dehydratase n C14 1 | (R)-3-hydroxy-cis-myristol-7-eoyl-[acyl-carrier protein] ⇌ H2O + Trans-3-cis-7-myristoleoyl-[acyl-carrier protein] | cytosol | 4.2.1.61 | Pseudomonas_E_iridis_S35_bc30__testmultiplegenomes.RAST.CDS.4376 or Pseudomonas_E_iridis_S35_bc30__testmultiplegenomes.RAST.CDS.1322 | -
R_rxn07978: 3 hydroxyacyl acyl carrier protein dehydratase n C16 1 | (R)-3-hydroxy-cis-palm-9-eoyl-[acyl-carrier protein] ⇌ H2O + Trans-3-cis-9-palmitoleoyl-[acyl-carrier protein] | cytosol | 4.2.1.61 | Pseudomonas_E_iridis_S35_bc30__testmultiplegenomes.RAST.CDS.1322 | -
R_rxn07980: 3 hydroxyacyl acyl carrier protein dehydratase n C18 1 | (R)-3-hydroxy-cis-vacc-11-enoyl-[acyl-carrier protein] ⇌ H2O + Trans-3-cis-11-vacceoyl-[acyl-carrier protein] | cytosol | 4.2.1.61 | Pseudomonas_E_iridis_S35_bc30__testmultiplegenomes.RAST.CDS.1322 | -
R_rxn07981: 3 hydroxyacyl acyl carrier protein dehydratase n C4 0 | (3R)-3-Hydroxyacyl-[acyl-carrier protein] ⇌ H2O + But-2-enoyl-[acyl-carrier protein] | cytosol | 4.2.1.58 | Pseudomonas_E_iridis_S35_bc30__testmultiplegenomes.RAST.CDS.1322 | -
R_rxn08073: N Acetyl D glucosamineanhydrousN Acetylmuramyl tripeptide amidase periplasm | H2O + N-Acetyl-D-glucosamine(anhydrous)N-Acetylmuramyl-tripeptide ⇌ L-alanine-D-glutamate-meso-2,6-diaminoheptanedioate + N-Acetyl-D-glucosamine(anhydrous)N-Acetylmuramic acid | cytosol | - | (Pseudomonas_E_iridis_S35_bc30__testmultiplegenomes.RAST.CDS.4716 or Pseudomonas_E_iridis_S35_bc30__testmultiplegenomes.RAST.CDS.5456) or (Pseudomonas_E_iridis_S35_bc30__testmultiplegenomes.RAST.CDS.4985 or Pseudomonas_E_iridis_S35_bc30__testmultiplegenomes.RAST.CDS.5456) | -
R_rxn08123: anhydrous N Acetylmuramyl tripeptide amidase | H2O + 1,6-anhydrous-N-Acetylmuramyl-tripeptide ⇌ L-alanine-D-glutamate-meso-2,6-diaminoheptanedioate + 1,6-anhydrous-N-Acetylmuramate | cytosol | - | (Pseudomonas_E_iridis_S35_bc30__testmultiplegenomes.RAST.CDS.4716 or Pseudomonas_E_iridis_S35_bc30__testmultiplegenomes.RAST.CDS.5456) or (Pseudomonas_E_iridis_S35_bc30__testmultiplegenomes.RAST.CDS.4985 or Pseudomonas_E_iridis_S35_bc30__testmultiplegenomes.RAST.CDS.5456) | -
R_rxn08124: anhydrous N Acetylmuramyl tetrapeptide amidase | H2O + 1,6-anhydrous-N-Acetylmuramyl-tetrapeptide ⇌ 1,6-anhydrous-N-Acetylmuramate + L-alanine-D-glutamate-meso-2,6-diaminoheptanedioate-D-alanine | cytosol | - | (Pseudomonas_E_iridis_S35_bc30__testmultiplegenomes.RAST.CDS.5456 or Pseudomonas_E_iridis_S35_bc30__testmultiplegenomes.RAST.CDS.4716) or (Pseudomonas_E_iridis_S35_bc30__testmultiplegenomes.RAST.CDS.4985 or Pseudomonas_E_iridis_S35_bc30__testmultiplegenomes.RAST.CDS.5456) | -
R_rxn09360: UDP N acetylmuramate L alanyl gamma D glutamyl meso diaminopimelate D alanine ligase | ATP + UDP-N-acetylmuramate + L-alanine-D-glutamate-meso-2,6-diaminoheptanedioate-D-alanine → H+ + ADP + Phosphate + UDP-N-acetylmuramoyl-L-alanyl-D-gamma-glutamyl-meso-2,6-diaminopimelate-D-alanine | cytosol | - | Pseudomonas_E_iridis_S35_bc30__testmultiplegenomes.RAST.CDS.500 | -
R_rxn09359: UDP N acetylmuramoyl L alanyl D gamma glutamyl meso 2 6 diaminopimelate D alanine L D carboxypeptidase | H2O + UDP-N-acetylmuramoyl-L-alanyl-D-gamma-glutamyl-meso-2,6-diaminopimelate-D-alanine ⇌ D-Alanine + UDP-N-acetylmuramoyl-L-alanyl-D-gamma-glutamyl-meso-2,6-diaminopimelate | cytosol | - | Pseudomonas_E_iridis_S35_bc30__testmultiplegenomes.RAST.CDS.526 | -
R_rxn08890: murein D D carboxypeptidase murein5px4p periplasm | H2O + Two disacharide linked murein units, pentapeptide crosslinked tetrapeptide (A2pm->D-ala) (middle of chain) ⇌ D-Alanine + Two disacharide linked murein units, tetrapeptide corsslinked tetrapeptide (A2pm->D-ala) (middle of chain) | cytosol | 3.4.16.4 | Pseudomonas_E_iridis_S35_bc30__testmultiplegenomes.RAST.CDS.3670 or Pseudomonas_E_iridis_S35_bc30__testmultiplegenomes.RAST.CDS.2634 or Pseudomonas_E_iridis_S35_bc30__testmultiplegenomes.RAST.CDS.522 | -
R_rxn08893: murein D D carboxypeptidase murein5p4p periplasm | H2O + Two linked disacharide pentapeptide and tetrapeptide murein units (uncrosslinked, middle of chain) ⇌ D-Alanine + Two linked disacharide tetrapeptide murein units (uncrosslinked, middle of chain) | cytosol | 3.4.16.4 | Pseudomonas_E_iridis_S35_bc30__testmultiplegenomes.RAST.CDS.2634 or Pseudomonas_E_iridis_S35_bc30__testmultiplegenomes.RAST.CDS.3670 or Pseudomonas_E_iridis_S35_bc30__testmultiplegenomes.RAST.CDS.522 | -
R_rxn08136: 1 6 anhydrous N Acetylmuramate kinase | ATP + H2O + 1,6-anhydrous-N-Acetylmuramate → ADP + N-acetylmuramate 6-phosphate | cytosol | - | Pseudomonas_E_iridis_S35_bc30__testmultiplegenomes.RAST.CDS.383 | -
R_rxn08131: 4 amino 2 methyl 5 phosphomethylpyrimidine synthetase | H2O + NAD+ + 5-amino-1-(5-phospho-D-ribosyl)imidazole ⇌ 4 H+ + NADH + 2 Formate + 4-Amino-2-methyl-5-phosphomethylpyrimidine | cytosol | - | Pseudomonas_E_iridis_S35_bc30__testmultiplegenomes.RAST.CDS.5021 | -
R_rxn08137: P1 P5 bis5 adenosylpentaphosphate nucleotidohydrolase ATP forming | H2O + P1,P5-Bis(5'-adenosyl) pentaphosphate ⇌ ATP + ADP | cytosol | 3.6.1.61 | Pseudomonas_E_iridis_S35_bc30__testmultiplegenomes.RAST.CDS.341 | -
R_rxn08294: diacylglycerol kinase n C12 0 | ATP + 1,2-Diacyl-sn-glycerol (didodecanoyl, n-C12:0) → ADP + 1,2-didodecanoyl-sn-glycerol 3-phosphate | cytosol | 2.7.1.107 | Pseudomonas_E_iridis_S35_bc30__testmultiplegenomes.RAST.CDS.4304 | -
R_rxn08306: CDP diacylglycerol synthetase n C12 0 | CTP + 1,2-didodecanoyl-sn-glycerol 3-phosphate → H+ + Diphosphate + CDP-1,2-didodecanoylglycerol | cytosol | 2.7.7.41 | Pseudomonas_E_iridis_S35_bc30__testmultiplegenomes.RAST.CDS.4382 | -
R_rxn08295: diacylglycerol kinase n C14 0 | ATP + 1,2-Diacyl-sn-glycerol (ditetradecanoyl, n-C14:0) → ADP + 1,2-ditetradecanoyl-sn-glycerol 3-phosphate | cytosol | 2.7.1.107 | Pseudomonas_E_iridis_S35_bc30__testmultiplegenomes.RAST.CDS.4304 | -
R_rxn08296: diacylglycerol kinase n C14 1 | ATP + 1,2-Diacyl-sn-glycerol (ditetradec-7-enoyl, n-C14:1) → ADP + 1,2-ditetradec-7-enoyl-sn-glycerol 3-phosphate | cytosol | 2.7.1.107 | Pseudomonas_E_iridis_S35_bc30__testmultiplegenomes.RAST.CDS.4304 | -
R_rxn08308: CDP diacylglycerol synthetase n C14 1 | CTP + 1,2-ditetradec-7-enoyl-sn-glycerol 3-phosphate → H+ + Diphosphate + CDP-1,2-ditetradec-7-enoylglycerol | cytosol | 2.7.7.41 | Pseudomonas_E_iridis_S35_bc30__testmultiplegenomes.RAST.CDS.4382 | -
R_rxn08297: diacylglycerol kinase n C16 0 | ATP + 1,2-Diacyl-sn-glycerol (dihexadecanoyl, n-C16:0) → ADP + 1,2-dihexadecanoyl-sn-glycerol 3-phosphate | cytosol | 2.7.1.107 | Pseudomonas_E_iridis_S35_bc30__testmultiplegenomes.RAST.CDS.4304 | -
R_rxn08309: CDP diacylglycerol synthetase n C16 0 | CTP + 1,2-dihexadecanoyl-sn-glycerol 3-phosphate → H+ + Diphosphate + CDP-1,2-dihexadecanoylglycerol | cytosol | 2.7.7.41 | Pseudomonas_E_iridis_S35_bc30__testmultiplegenomes.RAST.CDS.4382 | -
R_rxn08298: diacylglycerol kinase n C16 1 | ATP + 1,2-Diacyl-sn-glycerol (dihexadec-9-enoyl, n-C16:1) → ADP + 1,2-dihexadec-9-enoyl-sn-glycerol 3-phosphate | cytosol | 2.7.1.107 | Pseudomonas_E_iridis_S35_bc30__testmultiplegenomes.RAST.CDS.4304 | -
R_rxn08310: CDP diacylglycerol synthetase n C16 1 | CTP + 1,2-dihexadec-9-enoyl-sn-glycerol 3-phosphate → H+ + Diphosphate + CDP-1,2-dihexadec-9-enoylglycerol | cytosol | 2.7.7.41 | Pseudomonas_E_iridis_S35_bc30__testmultiplegenomes.RAST.CDS.4382 | -
R_rxn08299: diacylglycerol kinase n C18 0 | ATP + 1,2-Diacyl-sn-glycerol (dioctadecanoyl, n-C18:0) → ADP + 1,2-dioctadecanoyl-sn-glycerol 3-phosphate | cytosol | 2.7.1.107 | Pseudomonas_E_iridis_S35_bc30__testmultiplegenomes.RAST.CDS.4304 | -
R_rxn08380: RXN0 382c | ATP + 1-deoxy-D-xylulose → H+ + ADP + 1-deoxy-D-xylulose 5-phosphate | cytosol | 2.7.1.- | Pseudomonas_E_iridis_S35_bc30__testmultiplegenomes.RAST.CDS.2485 | -
R_rxn08442: fatty acid CoA thioesterase tetradecenoate | H2O + Tetradecenoyl-CoA;(2E)-Tetradecenoyl-CoA → 2 H+ + CoA + Tetradecenoate (n-C14:1) | cytosol | - | Pseudomonas_E_iridis_S35_bc30__testmultiplegenomes.RAST.CDS.571 | -
R_rxn08467: RXN 13418c | O2 + Reduced FMN + Isethionic acid → H2O + H+ + FMN + Sulfite + Glycolaldehyde | cytosol | 1.14.14.5 | Pseudomonas_E_iridis_S35_bc30__testmultiplegenomes.RAST.CDS.63 | -
R_rxn08469: FMNH2 dependent monooxygenase ethanesulfonate | O2 + Reduced FMN + Ethanesulfonate → H2O + H+ + FMN + Acetaldehyde + Sulfite | cytosol | - | Pseudomonas_E_iridis_S35_bc30__testmultiplegenomes.RAST.CDS.63 | -
R_rxn08470: FMNH2 dependent monooxygenase butanesulfonate | O2 + Reduced FMN + Butanesulfonate → H2O + H+ + FMN + Sulfite + Butanal | cytosol | 1.14.14.5 | Pseudomonas_E_iridis_S35_bc30__testmultiplegenomes.RAST.CDS.63 | -
R_rxn08471: FMNH2 dependent monooxygenase sulfoacetate | O2 + Reduced FMN + Sulfoacetate → H2O + H+ + Glyoxylate + FMN + Sulfite | cytosol | - | Pseudomonas_E_iridis_S35_bc30__testmultiplegenomes.RAST.CDS.63 | -
R_rxn08502: enterobactin FeIII binding spontaneous | Enterochelin + Iron (Fe3+) → Fe-enterobactin | extracellular space | - | unknown gene | -
R_rxn08655: Glycolate oxidase | Glycolate + Ubiquinone-8 → Glyoxylate + Ubiquinol-8 | cytosol | - | (Pseudomonas_E_iridis_S35_bc30__testmultiplegenomes.RAST.CDS.3266 or Pseudomonas_E_iridis_S35_bc30__testmultiplegenomes.RAST.CDS.3267) and Pseudomonas_E_iridis_S35_bc30__testmultiplegenomes.RAST.CDS.3265 and Pseudomonas_E_iridis_S35_bc30__testmultiplegenomes.RAST.CDS.3268 | -
R_rxn08667: Gp4G hydrolase | H2O + gppppg ⇌ 2 GDP | cytosol | - | Pseudomonas_E_iridis_S35_bc30__testmultiplegenomes.RAST.CDS.341 | -
R_rxn08708: LPS heptose kinase I LPS core synthesis | ATP + Heptosyl-heptosyl-kdo2-lipidA → 4 H+ + ADP + Phospho-heptosyl-heptosyl-kdo2-lipidA | cytosol | - | Pseudomonas_E_iridis_S35_bc30__testmultiplegenomes.RAST.CDS.5044 | -
R_rxn08712: heptosyltransferase III LPS core synthesis | ADP-L-glycero-D-manno-heptose + Phospho-heptosyl-heptosyl-kdo2-lipidA → ADP + Heptosyl-phospho-heptosyl-heptosyl-kdo2-lipidA | cytosol | - | unknown gene | -
R_rxn08709: LPS heptose kinase II LPS core synthesis | ATP + Heptosyl-phospho-heptosyl-heptosyl-kdo2-lipidA → H+ + ADP + Phospho-heptosyl-phospho-heptosyl-heptosyl-kdo2-lipidA | cytosol | - | unknown gene | -
R_rxn08954: 3 deoxy D manno octulosonic acid transferase III LPS core biosynthesis | CMP-3-deoxy-D-manno-octulosonate + Phospho-heptosyl-phospho-heptosyl-heptosyl-kdo2-lipidA → H+ + CMP + Kdo-phospho-heptosyl-phospho-heptosyl-heptosyl-kdo2-lipidA | cytosol | - | unknown gene | -
R_rxn09225: rhamnosyltransferase I LPS core biosynthesis | 4 H+ + DTDP-L-rhamnose + Kdo-phospho-heptosyl-phospho-heptosyl-heptosyl-kdo2-lipidA → DTDP + Inner core oligosaccharide lipid A (E coli) | cytosol | - | unknown gene | -
R_rxn08618: glucosyltransferase I LPS core synthesis | UDPglucose + Inner core oligosaccharide lipid A (E coli) → 4 H+ + UDP + Glucosyl-inner core oligosaccharide lipid A | cytosol | - | unknown gene | -
R_rxn08583: galactosyltransferase I LPS core synthesis | UDPglucose + Glucosyl-inner core oligosaccharide lipid A → UDP + Galactosyl-glucosyl-inner core oligosaccharide lipid A | cytosol | - | unknown gene | -
R_rxn08619: glucosyltransferase II LPS core synthesis | UDPglucose + Galactosyl-glucosyl-inner core oligosaccharide lipid A → UDP + Glucosyl-galactosyl-glucosyl-inner core oligosaccharide lipid A | cytosol | - | unknown gene | -
R_rxn08620: glucosyltransferase III LPS core synthesis | UDPglucose + Glucosyl-galactosyl-glucosyl-inner core oligosaccharide lipid A → UDP + Glucosyl-glucosyl-galactosyl-glucosyl-inner core oligosaccharide lipid A | cytosol | - | unknown gene | -
R_rxn08713: heptosyltransferase IV LPS core synthesis | ADP-L-glycero-D-manno-heptose + Glucosyl-glucosyl-galactosyl-glucosyl-inner core oligosaccharide lipid A → ADP + Core oligosaccharide lipid A | cytosol | - | unknown gene | -
R_rxn08819: Lysophospholipase L2 2 acylglycerophosphotidate n C14 1 | H2O + 2-tetradec-7-enoyl-sn-glycerol 3-phosphate → 2 H+ + Glycerol 3-phosphate + Tetradecenoate (n-C14:1) | cytosol | 3.1.1.5 | Pseudomonas_E_iridis_S35_bc30__testmultiplegenomes.RAST.CDS.79 or Pseudomonas_E_iridis_S35_bc30__testmultiplegenomes.RAST.CDS.1169 | -
R_rxn08840: Lysophospholipase L2 2 acylglycerophosphoethanolamine n C14 1 | H2O + 2-Acyl-sn-glycero-3-phosphoethanolamine (n-C14:1) → H+ + Sn-Glycero-3-phosphoethanolamine + Tetradecenoate (n-C14:1) | cytosol | 3.1.1.5 | Pseudomonas_E_iridis_S35_bc30__testmultiplegenomes.RAST.CDS.79 or Pseudomonas_E_iridis_S35_bc30__testmultiplegenomes.RAST.CDS.1169 | -
R_rxn08847: Lysophospholipase L2 2 acylglycerophosphoglycerol n C14 1 | H2O + 2-Acyl-sn-glycero-3-phosphoglycerol (n-C14:1) → H+ + Tetradecenoate (n-C14:1) + Glycerophosphoglycerol | cytosol | 3.1.1.5 | Pseudomonas_E_iridis_S35_bc30__testmultiplegenomes.RAST.CDS.79 or Pseudomonas_E_iridis_S35_bc30__testmultiplegenomes.RAST.CDS.1169 | -
R_rxn08898: murein D D endopeptidase murein4px4px4p periplasm | H2O + Three disacharide linked murein units (tetrapeptide crosslinked tetrapeptide (A2pm->D-ala) & tetrapeptide corsslinked tetrapeptide (A2pm->D-ala)) (middle of chain) ⇌ Three disacharide linked murein units (tetrapeptide crosslinked tetrapeptide (A2pm->D-ala), one uncrosslinked tetrapaptide) (middle of chain) | cytosol | - | Pseudomonas_E_iridis_S35_bc30__testmultiplegenomes.RAST.CDS.522 or Pseudomonas_E_iridis_S35_bc30__testmultiplegenomes.RAST.CDS.2634 or Pseudomonas_E_iridis_S35_bc30__testmultiplegenomes.RAST.CDS.3670 | -
R_rxn08942: Maltodextrin phosphorylase maltohexaose | Phosphate + Maltohexaose ⇌ D-Glucose 1-phosphate + Maltopentaose | cytosol | - | Pseudomonas_E_iridis_S35_bc30__testmultiplegenomes.RAST.CDS.5177 | -
R_rxn08941: Maltodextrin phosphorylase maltopentaose | Phosphate + Maltopentaose ⇌ D-Glucose 1-phosphate + Maltotetraose | cytosol | - | Pseudomonas_E_iridis_S35_bc30__testmultiplegenomes.RAST.CDS.5177 | -
R_rxn09014: RXN0 5107c | H2O + DTTP → 2 H+ + Diphosphate + DTMP | cytosol | 3.6.1.- | Pseudomonas_E_iridis_S35_bc30__testmultiplegenomes.RAST.CDS.1317 | -
R_rxn09176: polyphosphate kinase | ATP + Phosphate ⇌ ADP + Diphosphate | cytosol | 2.7.4.1 | Pseudomonas_E_iridis_S35_bc30__testmultiplegenomes.RAST.CDS.18 | -
R_rxn09240: Sulfate adenyltransferase | ATP + H2O + GTP + Sulfate → H+ + Phosphate + Diphosphate + GDP + Adenosine 5'-phosphosulfate | cytosol | - | Pseudomonas_E_iridis_S35_bc30__testmultiplegenomes.RAST.CDS.4624 and Pseudomonas_E_iridis_S35_bc30__testmultiplegenomes.RAST.CDS.4625 | -
R_rxn09562: Guanylate kinase | H+ + GMP + DATP ⇌ GDP + DADP | cytosol | - | Pseudomonas_E_iridis_S35_bc30__testmultiplegenomes.RAST.CDS.5723 | -
R_rxn10060: NAD kinase dTTP | NAD+ + DTTP → H+ + NADP+ + DTDP | cytosol | 2.7.1.23 | Pseudomonas_E_iridis_S35_bc30__testmultiplegenomes.RAST.CDS.3076 | -
R_rxn10126: succinate dehyrdogenase | FADH2 + Ubiquinone-8 → H+ + FAD + Ubiquinol-8 | cytosol | - | Pseudomonas_E_iridis_S35_bc30__testmultiplegenomes.RAST.CDS.3885 or Pseudomonas_E_iridis_S35_bc30__testmultiplegenomes.RAST.CDS.3884 | -
R_rxn10253: isoheptadecanoyl Diacylglycerol kinase | ATP + 12dihdglyc ⇌ ADP + pai17 | cytosol | 2.7.1.107 | Pseudomonas_E_iridis_S35_bc30__testmultiplegenomes.RAST.CDS.4304 | -
R_rxn10220: isoheptadecanoyl phosphatidate cytidylyltransferase | CTP + pai17 → H+ + Diphosphate + cdpdihpdecg | cytosol | 2.7.7.41 | Pseudomonas_E_iridis_S35_bc30__testmultiplegenomes.RAST.CDS.4382 | -
R_rxn10254: anteisoheptadecanoyl Diacylglycerol kinase | ATP + 12daihdglyc ⇌ ADP + paai17 | cytosol | 2.7.1.107 | Pseudomonas_E_iridis_S35_bc30__testmultiplegenomes.RAST.CDS.4304 | -
R_rxn10221: anteisoheptadecanoyl phosphatidate cytidylyltransferase | CTP + paai17 → H+ + Diphosphate + cdpdaihpdecg | cytosol | 2.7.7.41 | Pseudomonas_E_iridis_S35_bc30__testmultiplegenomes.RAST.CDS.4382 | -
R_rxn10255: isotetradecanoyl Diacylglycerol kinase | ATP + 12ditdglyc ⇌ ADP + pai14 | cytosol | 2.7.1.107 | Pseudomonas_E_iridis_S35_bc30__testmultiplegenomes.RAST.CDS.4304 | -
R_rxn10222: isotetradecanoyl phosphatidate cytidylyltransferase | CTP + pai14 → H+ + Diphosphate + cdpditdecg | cytosol | 2.7.7.41 | Pseudomonas_E_iridis_S35_bc30__testmultiplegenomes.RAST.CDS.4382 | -
R_rxn10256: isopentadecanoyl Diacylglycerol kinase | ATP + 12dipdglyc ⇌ ADP + pai15 | cytosol | 2.7.1.107 | Pseudomonas_E_iridis_S35_bc30__testmultiplegenomes.RAST.CDS.4304 | -
R_rxn10223: isopentadecanoyl phosphatidate cytidylyltransferase | CTP + pai15 → H+ + Diphosphate + cdpdipdecg | cytosol | 2.7.7.41 | Pseudomonas_E_iridis_S35_bc30__testmultiplegenomes.RAST.CDS.4382 | -
R_rxn10257: anteisopentadecanoyl Diacylglycerol kinase | ATP + 12daipdglyc ⇌ ADP + paai15 | cytosol | 2.7.1.107 | Pseudomonas_E_iridis_S35_bc30__testmultiplegenomes.RAST.CDS.4304 | -
R_rxn10224: anteisopentadecanoyl phosphatidate cytidylyltransferase | CTP + paai15 → H+ + Diphosphate + cdpdaipdecg | cytosol | 2.7.7.41 | Pseudomonas_E_iridis_S35_bc30__testmultiplegenomes.RAST.CDS.4382 | -
R_rxn10258: isohexadecanoyl Diacylglycerol kinase | ATP + 12dixdglyc → ADP + pai16 | cytosol | 2.7.1.107 | Pseudomonas_E_iridis_S35_bc30__testmultiplegenomes.RAST.CDS.4304 | -
R_rxn10225: isohexadecanoyl phosphatidate cytidylyltransferase | CTP + pai16 → H+ + Diphosphate + cdpdihdecg | cytosol | 2.7.7.41 | Pseudomonas_E_iridis_S35_bc30__testmultiplegenomes.RAST.CDS.4382 | -
R_rxn10307: palmitoyl lipoteichoic acid synthesis n24 linked N acetylglucosamine substituted | 24 UDP-N-acetyl-D-glucosamine + palmtca1 ⇌ 24 UDP + palmtcaacgam | cytosol | 2.7.8.- | Pseudomonas_E_iridis_S35_bc30__testmultiplegenomes.RAST.CDS.1484 | -
R_rxn10308: myristoyl lipoteichoic acid synthesis n24 linked N acetylglucosamine substituted | 24 UDP-N-acetyl-D-glucosamine + myrstca1 ⇌ 24 UDP + myrstcaacgam | cytosol | 2.7.8.- | Pseudomonas_E_iridis_S35_bc30__testmultiplegenomes.RAST.CDS.1484 | -
R_rxn10309: stearoyl lipoteichoic acid synthesis n24 linked N acetylglucosamine substituted | 24 UDP-N-acetyl-D-glucosamine + sttca1 ⇌ 24 UDP + sttcaacgam | cytosol | 2.7.8.- | Pseudomonas_E_iridis_S35_bc30__testmultiplegenomes.RAST.CDS.1484 | -
R_rxn10312: isotetradecanoyl lipoteichoic acid synthesis n24 linked N acetylglucosamine substituted | 24 UDP-N-acetyl-D-glucosamine + i14tca1 ⇌ 24 UDP + i14tcaacgam | cytosol | 2.7.8.- | Pseudomonas_E_iridis_S35_bc30__testmultiplegenomes.RAST.CDS.1484 | -
R_rxn10313: isopentadecanoyl lipoteichoic acid synthesis n24 linked N acetylglucosamine substituted | 24 UDP-N-acetyl-D-glucosamine + i15tca1 ⇌ 24 UDP + i15tcaacgam | cytosol | 2.7.8.- | Pseudomonas_E_iridis_S35_bc30__testmultiplegenomes.RAST.CDS.1484 | -
R_rxn10314: anteisopentadecanoyl lipoteichoic acid synthesis n24 linked N acetylglucosamine substituted | 24 UDP-N-acetyl-D-glucosamine + ai15tca1 ⇌ 24 UDP + ai15tcaacgam | cytosol | 2.7.8.- | Pseudomonas_E_iridis_S35_bc30__testmultiplegenomes.RAST.CDS.1484 | -
R_rxn10315: isohexadecanoyl lipoteichoic acid synthesis n24 linked N acetylglucosamine substituted | 24 UDP-N-acetyl-D-glucosamine + i16tca1 ⇌ 24 UDP + i16tcaacgam | cytosol | 2.7.8.- | Pseudomonas_E_iridis_S35_bc30__testmultiplegenomes.RAST.CDS.1484 | -
R_rxn10626: 2 succinyl 6 hydroxy 2 4 cyclohexadiene 1 carboxylate synthase | Succinic semialdehyde + Isochorismate → Pyruvate + 2-Succinyl-6-hydroxy-2,4-cyclohexadiene-1-carboxylate | cytosol | - | unknown gene | -
R_rxn11663: 4 phosphonooxythreonine NAD oxidoreductase | NAD+ + O-Phospho-4-hydroxy-L-threonine → CO2 + NADH + 3a2opp | cytosol | 1.1.1.262 | Pseudomonas_E_iridis_S35_bc30__testmultiplegenomes.RAST.CDS.344 | -
R_rxn11944: Methyltransferase | S-Adenosyl-L-methionine + thglu → H+ + S-Adenosyl-L-homocysteine + 5mthglu | cytosol | 2.1.1.- | Pseudomonas_E_iridis_S35_bc30__testmultiplegenomes.RAST.CDS.961 | -
R_rxn12008: R05611 | Isopentenyl diphosphate + All-trans-Heptaprenyl diphosphate → H+ + Diphosphate + All-trans-Octaprenyl diphosphate | cytosol | 2.5.1.- | unknown gene | -
R_rxn12206: malonate carboxy lyase biotin independentbiotin dependent | H+ + Malonate; propanedioate → CO2 + Acetate | cytosol | 4.1.1.88, 4.1.1.89 | Pseudomonas_E_iridis_S35_bc30__testmultiplegenomes.RAST.CDS.179 or Pseudomonas_E_iridis_S35_bc30__testmultiplegenomes.RAST.CDS.176 or Pseudomonas_E_iridis_S35_bc30__testmultiplegenomes.RAST.CDS.178 or Pseudomonas_E_iridis_S35_bc30__testmultiplegenomes.RAST.CDS.180 | -
R_rxn12638: methionyl aminopeptidase | H2O + Glycylproline → Glycine + L-Proline | cytosol | - | (Pseudomonas_E_iridis_S35_bc30__testmultiplegenomes.RAST.CDS.2230 or Pseudomonas_E_iridis_S35_bc30__testmultiplegenomes.RAST.CDS.4389) or Pseudomonas_E_iridis_S35_bc30__testmultiplegenomes.RAST.CDS.3071 or Pseudomonas_E_iridis_S35_bc30__testmultiplegenomes.RAST.CDS.4503 | -
R_rxn13741: proline oxidase | L-Proline + Ubiquinone-8 → H+ + 1-Pyrroline-5-carboxylate + Ubiquinol-8 | cytosol | 1.5.1.2 | Pseudomonas_E_iridis_S35_bc30__testmultiplegenomes.RAST.CDS.5063 | -
R_rxn12643: RXN0 6979c | H2O + L alaninylleucine → L-Alanine + L-Leucine | cytosol | 3.4.13.18 | (Pseudomonas_E_iridis_S35_bc30__testmultiplegenomes.RAST.CDS.4389 or Pseudomonas_E_iridis_S35_bc30__testmultiplegenomes.RAST.CDS.2230) or Pseudomonas_E_iridis_S35_bc30__testmultiplegenomes.RAST.CDS.3071 or Pseudomonas_E_iridis_S35_bc30__testmultiplegenomes.RAST.CDS.4503 | -
R_rxn13782: Protein biosynthesis | → proteinsynth | cytosol | - | (Pseudomonas_E_iridis_S35_bc30__testmultiplegenomes.RAST.CDS.412 and Pseudomonas_E_iridis_S35_bc30__testmultiplegenomes.RAST.CDS.426 and Pseudomonas_E_iridis_S35_bc30__testmultiplegenomes.RAST.CDS.5503 and Pseudomonas_E_iridis_S35_bc30__testmultiplegenomes.RAST.CDS.5504 and Pseudomonas_E_iridis_S35_bc30__testmultiplegenomes.RAST.CDS.4507 and Pseudomonas_E_iridis_S35_bc30__testmultiplegenomes.RAST.CDS.427 and Pseudomonas_E_iridis_S35_bc30__testmultiplegenomes.RAST.CDS.4430 and Pseudomonas_E_iridis_S35_bc30__testmultiplegenomes.RAST.CDS.399 and Pseudomonas_E_iridis_S35_bc30__testmultiplegenomes.RAST.CDS.4468 and Pseudomonas_E_iridis_S35_bc30__testmultiplegenomes.RAST.CDS.898 and Pseudomonas_E_iridis_S35_bc30__testmultiplegenomes.RAST.CDS.1243 and Pseudomonas_E_iridis_S35_bc30__testmultiplegenomes.RAST.CDS.415 and Pseudomonas_E_iridis_S35_bc30__testmultiplegenomes.RAST.CDS.4387 and Pseudomonas_E_iridis_S35_bc30__testmultiplegenomes.RAST.CDS.409 and Pseudomonas_E_iridis_S35_bc30__testmultiplegenomes.RAST.CDS.3510 and Pseudomonas_E_iridis_S35_bc30__testmultiplegenomes.RAST.CDS.422 and Pseudomonas_E_iridis_S35_bc30__testmultiplegenomes.RAST.CDS.405 and Pseudomonas_E_iridis_S35_bc30__testmultiplegenomes.RAST.CDS.385 and Pseudomonas_E_iridis_S35_bc30__testmultiplegenomes.RAST.CDS.3506 and Pseudomonas_E_iridis_S35_bc30__testmultiplegenomes.RAST.CDS.407 and Pseudomonas_E_iridis_S35_bc30__testmultiplegenomes.RAST.CDS.625 and Pseudomonas_E_iridis_S35_bc30__testmultiplegenomes.RAST.CDS.4967 and Pseudomonas_E_iridis_S35_bc30__testmultiplegenomes.RAST.CDS.395 and Pseudomonas_E_iridis_S35_bc30__testmultiplegenomes.RAST.CDS.5125 and Pseudomonas_E_iridis_S35_bc30__testmultiplegenomes.RAST.CDS.785 and Pseudomonas_E_iridis_S35_bc30__testmultiplegenomes.RAST.CDS.420 and Pseudomonas_E_iridis_S35_bc30__testmultiplegenomes.RAST.CDS.406 and Pseudomonas_E_iridis_S35_bc30__testmultiplegenomes.RAST.CDS.331 and Pseudomonas_E_iridis_S35_bc30__testmultiplegenomes.RAST.CDS.421 and (Pseudomonas_E_iridis_S35_bc30__testmultiplegenomes.RAST.CDS.4667 or Pseudomonas_E_iridis_S35_bc30__testmultiplegenomes.RAST.CDS.4580) and Pseudomonas_E_iridis_S35_bc30__testmultiplegenomes.RAST.CDS.624 and Pseudomonas_E_iridis_S35_bc30__testmultiplegenomes.RAST.CDS.1933 and Pseudomonas_E_iridis_S35_bc30__testmultiplegenomes.RAST.CDS.795 and Pseudomonas_E_iridis_S35_bc30__testmultiplegenomes.RAST.CDS.418 and Pseudomonas_E_iridis_S35_bc30__testmultiplegenomes.RAST.CDS.423 and Pseudomonas_E_iridis_S35_bc30__testmultiplegenomes.RAST.CDS.394 and Pseudomonas_E_iridis_S35_bc30__testmultiplegenomes.RAST.CDS.531 and Pseudomonas_E_iridis_S35_bc30__testmultiplegenomes.RAST.CDS.4666 and Pseudomonas_E_iridis_S35_bc30__testmultiplegenomes.RAST.CDS.4969 and Pseudomonas_E_iridis_S35_bc30__testmultiplegenomes.RAST.CDS.414 and Pseudomonas_E_iridis_S35_bc30__testmultiplegenomes.RAST.CDS.413 and Pseudomonas_E_iridis_S35_bc30__testmultiplegenomes.RAST.CDS.428 and Pseudomonas_E_iridis_S35_bc30__testmultiplegenomes.RAST.CDS.1989 and Pseudomonas_E_iridis_S35_bc30__testmultiplegenomes.RAST.CDS.419 and Pseudomonas_E_iridis_S35_bc30__testmultiplegenomes.RAST.CDS.634 and Pseudomonas_E_iridis_S35_bc30__testmultiplegenomes.RAST.CDS.1381 and Pseudomonas_E_iridis_S35_bc30__testmultiplegenomes.RAST.CDS.1002 and Pseudomonas_E_iridis_S35_bc30__testmultiplegenomes.RAST.CDS.5122 and Pseudomonas_E_iridis_S35_bc30__testmultiplegenomes.RAST.CDS.4471 and Pseudomonas_E_iridis_S35_bc30__testmultiplegenomes.RAST.CDS.400 and Pseudomonas_E_iridis_S35_bc30__testmultiplegenomes.RAST.CDS.1107 and Pseudomonas_E_iridis_S35_bc30__testmultiplegenomes.RAST.CDS.425 and Pseudomonas_E_iridis_S35_bc30__testmultiplegenomes.RAST.CDS.3565 and Pseudomonas_E_iridis_S35_bc30__testmultiplegenomes.RAST.CDS.5495 and Pseudomonas_E_iridis_S35_bc30__testmultiplegenomes.RAST.CDS.5737 and Pseudomonas_E_iridis_S35_bc30__testmultiplegenomes.RAST.CDS.404 and Pseudomonas_E_iridis_S35_bc30__testmultiplegenomes.RAST.CDS.5736 and Pseudomonas_E_iridis_S35_bc30__testmultiplegenomes.RAST.CDS.5513 and Pseudomonas_E_iridis_S35_bc30__testmultiplegenomes.RAST.CDS.3507 and Pseudomonas_E_iridis_S35_bc30__testmultiplegenomes.RAST.CDS.3505 and Pseudomonas_E_iridis_S35_bc30__testmultiplegenomes.RAST.CDS.3508 and Pseudomonas_E_iridis_S35_bc30__testmultiplegenomes.RAST.CDS.416 and Pseudomonas_E_iridis_S35_bc30__testmultiplegenomes.RAST.CDS.4722 and Pseudomonas_E_iridis_S35_bc30__testmultiplegenomes.RAST.CDS.417 and Pseudomonas_E_iridis_S35_bc30__testmultiplegenomes.RAST.CDS.403 and Pseudomonas_E_iridis_S35_bc30__testmultiplegenomes.RAST.CDS.408 and Pseudomonas_E_iridis_S35_bc30__testmultiplegenomes.RAST.CDS.411 and Pseudomonas_E_iridis_S35_bc30__testmultiplegenomes.RAST.CDS.631 and Pseudomonas_E_iridis_S35_bc30__testmultiplegenomes.RAST.CDS.4668 and Pseudomonas_E_iridis_S35_bc30__testmultiplegenomes.RAST.CDS.430 and Pseudomonas_E_iridis_S35_bc30__testmultiplegenomes.RAST.CDS.794 and Pseudomonas_E_iridis_S35_bc30__testmultiplegenomes.RAST.CDS.410 and Pseudomonas_E_iridis_S35_bc30__testmultiplegenomes.RAST.CDS.4970) or Pseudomonas_E_iridis_S35_bc30__testmultiplegenomes.RAST.CDS.4369 or Pseudomonas_E_iridis_S35_bc30__testmultiplegenomes.RAST.CDS.730 or Pseudomonas_E_iridis_S35_bc30__testmultiplegenomes.RAST.CDS.393 or Pseudomonas_E_iridis_S35_bc30__testmultiplegenomes.RAST.CDS.396 | -
R_rxn13783: DNA replication | → dnarep | cytosol | - | (Pseudomonas_E_iridis_S35_bc30__testmultiplegenomes.RAST.CDS.3084 or Pseudomonas_E_iridis_S35_bc30__testmultiplegenomes.RAST.CDS.2650) or ((Pseudomonas_E_iridis_S35_bc30__testmultiplegenomes.RAST.CDS.435 or Pseudomonas_E_iridis_S35_bc30__testmultiplegenomes.RAST.CDS.6246) and Pseudomonas_E_iridis_S35_bc30__testmultiplegenomes.RAST.CDS.3647 and (Pseudomonas_E_iridis_S35_bc30__testmultiplegenomes.RAST.CDS.5511 or Pseudomonas_E_iridis_S35_bc30__testmultiplegenomes.RAST.CDS.6291) and Pseudomonas_E_iridis_S35_bc30__testmultiplegenomes.RAST.CDS.5509 and Pseudomonas_E_iridis_S35_bc30__testmultiplegenomes.RAST.CDS.1658 and Pseudomonas_E_iridis_S35_bc30__testmultiplegenomes.RAST.CDS.529 and Pseudomonas_E_iridis_S35_bc30__testmultiplegenomes.RAST.CDS.1390 and Pseudomonas_E_iridis_S35_bc30__testmultiplegenomes.RAST.CDS.5124 and (Pseudomonas_E_iridis_S35_bc30__testmultiplegenomes.RAST.CDS.4372 or Pseudomonas_E_iridis_S35_bc30__testmultiplegenomes.RAST.CDS.4371) and Pseudomonas_E_iridis_S35_bc30__testmultiplegenomes.RAST.CDS.1469 and Pseudomonas_E_iridis_S35_bc30__testmultiplegenomes.RAST.CDS.4015 and Pseudomonas_E_iridis_S35_bc30__testmultiplegenomes.RAST.CDS.4014 and Pseudomonas_E_iridis_S35_bc30__testmultiplegenomes.RAST.CDS.3660 and Pseudomonas_E_iridis_S35_bc30__testmultiplegenomes.RAST.CDS.5512) or Pseudomonas_E_iridis_S35_bc30__testmultiplegenomes.RAST.CDS.1833 or Pseudomonas_E_iridis_S35_bc30__testmultiplegenomes.RAST.CDS.4504 or Pseudomonas_E_iridis_S35_bc30__testmultiplegenomes.RAST.CDS.329 | -
R_rxn13784: RNA transcription | → rnatrans | cytosol | - | Pseudomonas_E_iridis_S35_bc30__testmultiplegenomes.RAST.CDS.429 and Pseudomonas_E_iridis_S35_bc30__testmultiplegenomes.RAST.CDS.4496 and (Pseudomonas_E_iridis_S35_bc30__testmultiplegenomes.RAST.CDS.398 or Pseudomonas_E_iridis_S35_bc30__testmultiplegenomes.RAST.CDS.397) and (Pseudomonas_E_iridis_S35_bc30__testmultiplegenomes.RAST.CDS.398 or Pseudomonas_E_iridis_S35_bc30__testmultiplegenomes.RAST.CDS.397) and Pseudomonas_E_iridis_S35_bc30__testmultiplegenomes.RAST.CDS.4726 and Pseudomonas_E_iridis_S35_bc30__testmultiplegenomes.RAST.CDS.5514 and (Pseudomonas_E_iridis_S35_bc30__testmultiplegenomes.RAST.CDS.328 or Pseudomonas_E_iridis_S35_bc30__testmultiplegenomes.RAST.CDS.6292) and Pseudomonas_E_iridis_S35_bc30__testmultiplegenomes.RAST.CDS.1448 | -
R_rxn13827: enterochelin synthase | 3 (2,3-Dihydroxybenzoyl)adenylate + 3 L-seryl-AMP ⇌ 9 H+ + 6 AMP + Enterochelin | cytosol | - | Pseudomonas_E_iridis_S35_bc30__testmultiplegenomes.RAST.CDS.1290 | -
R_rxn06672: biotin carboxyl carrier protein carbon dioxide ligase ADP forming | ATP + Bicarbonate + Holocarboxylase (biotin covalent bound to Lys residue of apoC) → H+ + ADP + Phosphate + Apocarboxylase (Lys residue) | cytosol | 6.3.4.14 | Pseudomonas_E_iridis_S35_bc30__testmultiplegenomes.RAST.CDS.387 and Pseudomonas_E_iridis_S35_bc30__testmultiplegenomes.RAST.CDS.4874 and Pseudomonas_E_iridis_S35_bc30__testmultiplegenomes.RAST.CDS.4875 | -
R_rxn06673: Acetyl CoA carbon dioxide ligase ADP forming | Acetyl-CoA + Apocarboxylase (Lys residue) → Malonyl CoA + Holocarboxylase (biotin covalent bound to Lys residue of apoC) | cytosol | 6.4.1.2 | Pseudomonas_E_iridis_S35_bc30__testmultiplegenomes.RAST.CDS.4370 and Pseudomonas_E_iridis_S35_bc30__testmultiplegenomes.RAST.CDS.3544 | -